One subsystem of genome-scale metabolic model for Pseudomonas aeruginosa PAO1 (medeirosfilho1/Integration-paeruginosa), a genome-scale metabolic model of Pseudomonas aeruginosa PAO1: 56 reactions and 41 genes.

1. 5-Aminolevulinate hydro-lyase(adding 5-aminolevulinate and, EC 4.2.1.24
   2 5-Aminolevulinate → 2 H2O + H+ + Porphobilinogen  (cytosol)
   Genes: hemB [PA5243]
   Note: PROTEIN_ASSOCIATION: HemB
PROTEIN_CLASS: 4.2.1.24
SOURCE: iMO1056|Opt208964
DGR: -15.3
DGR_ERROR: 1.69
KEGG: R00036
METACYC: PORPHOBILSYNTH-RXN.c
BIGG: HEM2|PPBNGS
IMO1056: PPBNGS
KEGG_PATHWAY: Porphyrin and chlorophyll metabolism
METACYC_PATHWAY: Biosynthesis|Chlorophyll-Biosynthesis|Chlorophyll-a-Biosynthesis|Cofactor-Biosynthesis|HEME-SYN|PWY-5188|PWY-5189|PWY-5529|PWY-5918|PWY-5920|Porphyrin-Compounds-Biosynthesis|Tetrapyrrole-Biosynthesis
MODELSEED_PATHWAY: Scenario:Heme and Siroheme Biosynthesis/Aminolevulinate to Uroporphyrinogen III;Scenario:Heme and Siroheme Biosynthesis/Glutamate to 

2. Porphobilinogen ammonia-lyase (polymerizing), EC 2.5.1.61, 4.3.1.8
   H2O + 4 Porphobilinogen → 4 NH3 + Hydroxymethylbilane  (cytosol)
   Genes: hemC [PA5260]
   Note: PROTEIN_ASSOCIATION: HemC
PROTEIN_CLASS: 2.5.1.61
SOURCE: iMO1056|Opt208964
DGR: -25.97
DGR_ERROR: 2.61
KEGG: R00084
METACYC: OHMETHYLBILANESYN-RXN.c
BIGG: HEM3
IMO1056: HMBS
KEGG_PATHWAY: Porphyrin and chlorophyll metabolism
METACYC_PATHWAY: Biosynthesis|Chlorophyll-Biosynthesis|Chlorophyll-a-Biosynthesis|Cofactor-Biosynthesis|HEME-SYN|PWY-5188|PWY-5189|PWY-5529|PWY-5918|PWY-5920|Porphyrin-Compounds-Biosynthesis|Tetrapyrrole-Biosynthesis
MODELSEED_PATHWAY: Scenario:Heme and Siroheme Biosynthesis/Aminolevulinate to Uroporphyrinogen III;Scenario:Heme and Siroheme Biosynthesis/Glutamate to Amino

3. Hydroxymethylbilane hydro-lyase(cyclizing), EC 4.2.1.75
   H2O + UroporphyrinogenIII ⇌ Hydroxymethylbilane  (cytosol)
   Genes: hemD [PA5259]
   Note: PROTEIN_ASSOCIATION: HemD
PROTEIN_CLASS: 4.2.1.75
SOURCE: iMO1056|Opt208964
DGR: null
DGR_ERROR: null
KEGG: R03165
METACYC: UROGENIIISYN-RXN.c
BIGG: HEM4|UPP3S
IMO1056: UPP3S
KEGG_PATHWAY: Porphyrin and chlorophyll metabolism
METACYC_PATHWAY: Biosynthesis|Chlorophyll-Biosynthesis|Chlorophyll-a-Biosynthesis|Cofactor-Biosynthesis|HEME-SYN|PWY-5188|PWY-5189|PWY-5529|PWY-5918|PWY-5920|Porphyrin-Compounds-Biosynthesis|Tetrapyrrole-Biosynthesis
MODELSEED_PATHWAY: Scenario:Heme and Siroheme Biosynthesis/Aminolevulinate to Uroporphyrinogen III;Scenario:Heme and Siroheme Biosynthesis/Glutamate to Amino

4. (S)-4-Amino-5-oxopentanoate 4,5-aminomutase, EC 5.4.3.8
   5-Aminolevulinate ⇌ L-Glutamate1-semialdehyde  (cytosol)
   Genes: hemL [PA3977]
   Note: PROTEIN_ASSOCIATION: HemL
PROTEIN_CLASS: 5.4.3.8
SOURCE: iMO1056|Opt208964
DGR: 1.46
DGR_ERROR: 0.3
KEGG: R02272
METACYC: GSAAMINOTRANS-RXN.c
BIGG: G1SAT|G1SATi
IMO1056: G1SATi
KEGG_PATHWAY: Porphyrin and chlorophyll metabolism
METACYC_PATHWAY: Biosynthesis|Cofactor-Biosynthesis|HEME-SYN|PWY-5188|PWY-5918|Porphyrin-Compounds-Biosynthesis|Tetrapyrrole-Biosynthesis
MODELSEED_PATHWAY: Scenario:Heme and Siroheme Biosynthesis/Aminolevulinate to Uroporphyrinogen III;Scenario:Heme and Siroheme Biosynthesis/Glutamate to Aminolevulinate;Scenario:Heme and Siroheme Biosynthesis/Uroporphyrinogen III to Si

5. L-glutamate-semialdehyde: NADP+, EC 1.2.1.70
   NADPH + H+ + L-Glutamyl-tRNA-Glu ⇌ NADP + L-Glutamate1-semialdehyde + tRNA-Glu  (cytosol)
   Genes: hemA [PA4666]
   Note: PROTEIN_ASSOCIATION: HemA
PROTEIN_CLASS: 1.2.1.70
SOURCE: iMO1056|Opt208964
DGR: null
DGR_ERROR: null
KEGG: R04109
METACYC: null
BIGG: GLUTRR
IMO1056: GLUTRR
KEGG_PATHWAY: Porphyrin and chlorophyll metabolism
METACYC_PATHWAY: null
MODELSEED_PATHWAY: Scenario:Heme and Siroheme Biosynthesis/Aminolevulinate to Uroporphyrinogen III;Scenario:Heme and Siroheme Biosynthesis/Glutamate to Aminolevulinate;Scenario:Heme and Siroheme Biosynthesis/Uroporphyrinogen III to Siroheme;Scenario:Heme and Siroheme Biosynthesis/Glycine to Aminolevulinate;Scenario:Heme and Siroheme Biosynthesis/Uroporphyrinogen III 

6. L-Glutamate:tRNA(Glu) ligase (AMP-forming), EC 6.1.1.17, 6.1.1.24
   ATP + L-Glutamate + H+ + tRNA-Glu → PPi + AMP + L-Glutamyl-tRNA-Glu  (cytosol)
   Genes: gltX [PA3134]
   Note: PROTEIN_ASSOCIATION: GltX
PROTEIN_CLASS: 6.1.1.17
SOURCE: iMO1056|Opt208964
DGR: null
DGR_ERROR: null
KEGG: R05578
METACYC: null
BIGG: GLUTRS
IMO1056: GLUTRS
KEGG_PATHWAY: Porphyrin and chlorophyll metabolism|Aminoacyl-tRNA biosynthesis
METACYC_PATHWAY: null
MODELSEED_PATHWAY: Scenario:Heme and Siroheme Biosynthesis/Aminolevulinate to Uroporphyrinogen III;Scenario:Heme and Siroheme Biosynthesis/Glutamate to Aminolevulinate;Scenario:Heme and Siroheme Biosynthesis/Uroporphyrinogen III to Siroheme;Scenario:Heme and Siroheme Biosynthesis/Glycine to Aminolevulinate;Scenario:Heme and Siroheme Biosyn

7. S-Adenosyl-L-methionine:uroporphyrin-III C-methyltransferase, EC 4.99.1.4
   2 H+ + Siroheme ⇌ Sirohydrochlorin + Fe2+  (cytosol)
   Genes: cysG [PA2611]
   Note: PROTEIN_ASSOCIATION: CysG
PROTEIN_CLASS: 1.3.1.76
SOURCE: Opt208964
DGR: null
DGR_ERROR: null
KEGG: R02864
METACYC: SIROHEME-FERROCHELAT-RXN.c
BIGG: SHCHF
IMO1056: SHCHF
KEGG_PATHWAY: Porphyrin and chlorophyll metabolism
METACYC_PATHWAY: Biosynthesis|Cofactor-Biosynthesis|PWY-5194|Porphyrin-Compounds-Biosynthesis
MODELSEED_PATHWAY: Scenario:Heme and Siroheme Biosynthesis/Aminolevulinate to Uroporphyrinogen III;Scenario:Heme and Siroheme Biosynthesis/Glutamate to Aminolevulinate;Scenario:Heme and Siroheme Biosynthesis/Uroporphyrinogen III to Siroheme;Scenario:Heme and Siroheme Biosynthesis/Glyc

8. S-Adenosyl-L-methionine:uroporphyrin-III C-methyltransferase, EC 1.3.1.76
   NAD + Precorrin 2 ⇌ NADH + H+ + Sirohydrochlorin  (cytosol)
   Genes: cysG [PA2611]
   Note: PROTEIN_ASSOCIATION: CysG
PROTEIN_CLASS: 1.3.1.76
SOURCE: iMO1056|Opt208964
DGR: null
DGR_ERROR: null
KEGG: R03947
METACYC: DIMETHUROPORDEHYDROG-RXN.c
BIGG: SHCHD2
IMO1056: SHCHD2
KEGG_PATHWAY: Porphyrin and chlorophyll metabolism
METACYC_PATHWAY: Biosynthesis|Cofactor-Biosynthesis|PWY-5194|Porphyrin-Compounds-Biosynthesis
MODELSEED_PATHWAY: Scenario:Heme and Siroheme Biosynthesis/Aminolevulinate to Uroporphyrinogen III;Scenario:Heme and Siroheme Biosynthesis/Glutamate to Aminolevulinate;Scenario:Heme and Siroheme Biosynthesis/Uroporphyrinogen III to Siroheme;Scenario:Heme and Siroheme Biosynt

9. 4.99.1.3_RXN
   Co2+ + Sirohydrochlorin → 2 H+ + Cobalt-precorrin 2  (cytosol)
   Genes: null
   Note: PROTEIN_ASSOCIATION: null
PROTEIN_CLASS: 4.99.1.3
SOURCE: Curation
DGR: null
DGR_ERROR: null
KEGG: null
METACYC: null
BIGG: null
IMO1056: null
KEGG_PATHWAY: null
METACYC_PATHWAY: null
MODELSEED_PATHWAY: null
REFERENCES: null

10. S-adenosyl-L-methionine:cobalt-factor-II C20-methyltransferase, EC 2.1.1.151
   S-Adenosyl-L-methionine + Cobalt-precorrin 2 → S-Adenosyl-homocysteine + Cobalt-factor III  (cytosol)
   Genes: null
   Note: PROTEIN_ASSOCIATION: null
PROTEIN_CLASS: 2.1.1.151
SOURCE: Curation
DGR: null
DGR_ERROR: null
KEGG: R05808
METACYC: 2.1.1.151-RXN.c
BIGG: null
IMO1056: null
KEGG_PATHWAY: Porphyrin and chlorophyll metabolism
METACYC_PATHWAY: null
MODELSEED_PATHWAY: Scenario:Coenzyme B12 biosynthesis/Uroporphyrinogen III to Coenzyme B12 aerobic;Scenario:Coenzyme B12 biosynthesis/Uroporphyrinogen III to Coenzyme B12 anaerobic
REFERENCES: null

11. S-Adenosyl-L-methionine:precorrin-4 C20-methyltransferase, EC 2.1.1.130
   S-Adenosyl-L-methionine + H+ + Precorrin 2 ⇌ S-Adenosyl-homocysteine + Precorrin 3A  (cytosol)
   Genes: cobI [PA2904]
   Note: PROTEIN_ASSOCIATION: CobI
PROTEIN_CLASS: 2.1.1.130
SOURCE: iMO1056|Opt208964
DGR: null
DGR_ERROR: null
KEGG: R03948
METACYC: 2.1.1.130-RXN.c
BIGG: PC20M
IMO1056: PC20M
KEGG_PATHWAY: Porphyrin and chlorophyll metabolism
METACYC_PATHWAY: Adenosylcobalamin-Biosynthesis|Biosynthesis|Cobalamin-Biosynthesis|Cofactor-Biosynthesis|P381-PWY|Vitamin-Biosynthesis
MODELSEED_PATHWAY: Scenario:Coenzyme B12 biosynthesis/Uroporphyrinogen III to Coenzyme B12 aerobic
REFERENCES: null

12. S-Adenosyl-L-methionine:precorrin-3B C17-methyltransferase, EC 2.1.1.131
   S-Adenosyl-L-methionine + Precorrin 3B ⇌ S-Adenosyl-homocysteine + 2 H+ + Precorrin 4  (cytosol)
   Genes: cobJ [PA2903]
   Note: PROTEIN_ASSOCIATION: CobJ
PROTEIN_CLASS: 2.1.1.131
SOURCE: iMO1056|Opt208964
DGR: null
DGR_ERROR: null
KEGG: R05180
METACYC: 2.1.1.131-RXN.c
BIGG: PC17M
IMO1056: PC17M
KEGG_PATHWAY: Porphyrin and chlorophyll metabolism
METACYC_PATHWAY: Adenosylcobalamin-Biosynthesis|Biosynthesis|Cobalamin-Biosynthesis|Cofactor-Biosynthesis|P381-PWY|Vitamin-Biosynthesis
MODELSEED_PATHWAY: Scenario:Coenzyme B12 biosynthesis/Uroporphyrinogen III to Coenzyme B12 aerobic;Scenario:Coenzyme B12 biosynthesis/Uroporphyrinogen III to Coenzyme B12 anaerobic
REFERENCES: null

13. S-adenosyl-L-methionine:precorrin-4 C11 methyltransferase, EC 2.1.1.133
   S-Adenosyl-L-methionine + Precorrin 4 ⇌ S-Adenosyl-homocysteine + H+ + Precorrin 5  (cytosol)
   Genes: cobM [PA2948]
   Note: PROTEIN_ASSOCIATION: CobM
PROTEIN_CLASS: 2.1.1.133
SOURCE: iMO1056|Opt208964
DGR: null
DGR_ERROR: null
KEGG: R05181
METACYC: 2.1.1.133-RXN.c
BIGG: PC11M
IMO1056: PC11M
KEGG_PATHWAY: Porphyrin and chlorophyll metabolism
METACYC_PATHWAY: Adenosylcobalamin-Biosynthesis|Biosynthesis|Cobalamin-Biosynthesis|Cofactor-Biosynthesis|P381-PWY|Vitamin-Biosynthesis
MODELSEED_PATHWAY: Scenario:Coenzyme B12 biosynthesis/Uroporphyrinogen III to Coenzyme B12 aerobic;Scenario:Coenzyme B12 biosynthesis/Uroporphyrinogen III to Coenzyme B12 anaerobic
REFERENCES: null

14. precorrin-3B C17-methyltransferase, EC 2.1.1.131
   S-Adenosyl-L-methionine + Cobalt-precorrin 3 ⇌ S-Adenosyl-homocysteine + H+ + Cobalt-precorrin 4  (cytosol)
   Genes: cobJ [PA2903]
   Note: PROTEIN_ASSOCIATION: CobJ
PROTEIN_CLASS: 2.1.1.131
SOURCE: Opt208964
DGR: null
DGR_ERROR: null
KEGG: R05809
METACYC: RXN-8761.c
BIGG: COPREC3MT|CPC3MT
IMO1056: null
KEGG_PATHWAY: Porphyrin and chlorophyll metabolism
METACYC_PATHWAY: Adenosylcobalamin-Biosynthesis|Biosynthesis|Cobalamin-Biosynthesis|Cofactor-Biosynthesis|PWY-5507|Vitamin-Biosynthesis
MODELSEED_PATHWAY: Scenario:Coenzyme B12 biosynthesis/Uroporphyrinogen III to Coenzyme B12 aerobic;Scenario:Coenzyme B12 biosynthesis/Uroporphyrinogen III to Coenzyme B12 anaerobic
REFERENCES: null

15. cobalt-precorrin-4 methyltransferase, EC 2.1.1.133
   S-Adenosyl-L-methionine + Cobalt-precorrin 4 ⇌ S-Adenosyl-homocysteine + Cobalt-precorrin 5  (cytosol)
   Genes: cobM [PA2948]
   Note: PROTEIN_ASSOCIATION: CobM
PROTEIN_CLASS: 2.1.1.133
SOURCE: Opt208964
DGR: -19.14
DGR_ERROR: 2.36
KEGG: R05810
METACYC: RXN-8762.c
BIGG: null
IMO1056: null
KEGG_PATHWAY: Porphyrin and chlorophyll metabolism
METACYC_PATHWAY: Adenosylcobalamin-Biosynthesis|Biosynthesis|Cobalamin-Biosynthesis|Cofactor-Biosynthesis|PWY-5507|Vitamin-Biosynthesis
MODELSEED_PATHWAY: Scenario:Coenzyme B12 biosynthesis/Uroporphyrinogen III to Coenzyme B12 aerobic;Scenario:Coenzyme B12 biosynthesis/Uroporphyrinogen III to Coenzyme B12 anaerobic
REFERENCES: null

16. rxn07587, EC 2.1.1.195
   S-Adenosyl-L-methionine + Cobalt-precorrin 5B ⇌ S-Adenosyl-homocysteine + H+ + Cobalt-precorrin 6  (cytosol)
   Genes: cbiD [PA2908]
   Note: PROTEIN_ASSOCIATION: CbiD
PROTEIN_CLASS: 2.1.1.195
SOURCE: Opt208964
DGR: -10.98
DGR_ERROR: 2.26
KEGG: R07773
METACYC: RXN-8764.c
BIGG: COPRECT
IMO1056: null
KEGG_PATHWAY: Porphyrin and chlorophyll metabolism
METACYC_PATHWAY: Adenosylcobalamin-Biosynthesis|Biosynthesis|Cobalamin-Biosynthesis|Cofactor-Biosynthesis|PWY-5507|Vitamin-Biosynthesis
MODELSEED_PATHWAY: Scenario:Coenzyme B12 biosynthesis/Uroporphyrinogen III to Coenzyme B12 aerobic;Scenario:Coenzyme B12 biosynthesis/Uroporphyrinogen III to Coenzyme B12 anaerobic
REFERENCES: null

17. rxn07588, EC 2.1.1.-, 2.1.1.132
   S-Adenosyl-L-methionine + Cobalt-precorrin 6B ⇌ S-Adenosyl-homocysteine + H+ + Cobalt-precorrin 7  (cytosol)
   Genes: cobL [PA2907]
   Note: PROTEIN_ASSOCIATION: CobL
PROTEIN_CLASS: 2.1.1.196
SOURCE: Opt208964
DGR: null
DGR_ERROR: null
KEGG: R07774
METACYC: RXN-8766.c
BIGG: COPREC6MT
IMO1056: null
KEGG_PATHWAY: Porphyrin and chlorophyll metabolism
METACYC_PATHWAY: Adenosylcobalamin-Biosynthesis|Biosynthesis|Cobalamin-Biosynthesis|Cofactor-Biosynthesis|PWY-5507|Vitamin-Biosynthesis
MODELSEED_PATHWAY: Scenario:Coenzyme B12 biosynthesis/Uroporphyrinogen III to Coenzyme B12 aerobic;Scenario:Coenzyme B12 biosynthesis/Uroporphyrinogen III to Coenzyme B12 anaerobic
REFERENCES: null

18. rxn07589, EC 2.1.1.196
   CO2 + S-Adenosyl-homocysteine + Cobalt-precorrin 8 ⇌ S-Adenosyl-L-methionine + Cobalt-precorrin 7  (cytosol)
   Genes: cobL [PA2907]
   Note: PROTEIN_ASSOCIATION: CobL
PROTEIN_CLASS: 2.1.1.289
SOURCE: Opt208964
DGR: null
DGR_ERROR: null
KEGG: R07775
METACYC: null
BIGG: COPREC7MT
IMO1056: null
KEGG_PATHWAY: Porphyrin and chlorophyll metabolism
METACYC_PATHWAY: null
MODELSEED_PATHWAY: Scenario:Coenzyme B12 biosynthesis/Uroporphyrinogen III to Coenzyme B12 aerobic;Scenario:Coenzyme B12 biosynthesis/Uroporphyrinogen III to Coenzyme B12 anaerobic
REFERENCES: null

19. coproporphyrinogen-III:S-adenosyl-L-methionine, EC 1.3.98.3, 1.3.99.22
   2 S-Adenosyl-L-methionine + CoproporphyrinogenIII → 2 CO2 + 2 L-Methionine + ProtoporphyrinogenIX + 2 5'-Deoxyadenosine  (cytosol)
   Genes: (PA0386) or (hemN [PA1546])
   Note: PROTEIN_ASSOCIATION: PA0386 or HemN
PROTEIN_CLASS: 1.3.99.22
SOURCE: Opt208964
DGR: -31.9
DGR_ERROR: 4.66
KEGG: R06895
METACYC: HEMN-RXN.c
BIGG: CPPPGO2
IMO1056: null
KEGG_PATHWAY: Porphyrin and chlorophyll metabolism
METACYC_PATHWAY: Biosynthesis|Cofactor-Biosynthesis|HEME-SYN|HEMESYN2-PWY|PWY0-1415|Porphyrin-Compounds-Biosynthesis
MODELSEED_PATHWAY: Scenario:Heme and Siroheme Biosynthesis/Aminolevulinate to Uroporphyrinogen III;Scenario:Heme and Siroheme Biosynthesis/Glutamate to Aminolevulinate;Scenario:Heme and Siroheme Biosynthesis/Uroporphyrinogen III to Siroheme;Scenario:Heme and Sirohe

20. Protoporphyrinogen-IX:oxygen oxidoreductase
   3 O2 + ProtoporphyrinogenIX → 3 H2O2 + Protoporphyrin  (cytosol)
   Genes: hemF [PA0024]
   Note: PROTEIN_ASSOCIATION: HemF
PROTEIN_CLASS: 1.3.3.3
SOURCE: Curation
DGR: null
DGR_ERROR: null
KEGG: R03220
METACYC: null
BIGG: null
IMO1056: null
KEGG_PATHWAY: null
METACYC_PATHWAY: null
MODELSEED_PATHWAY: null
REFERENCES: null

21. Protoporphyrin ferro-lyase, EC 4.99.1.1
   Protoporphyrin + Fe2+ → Heme + 2 H+  (cytosol)
   Genes: hemH [PA4655]
   Note: PROTEIN_ASSOCIATION: HemH
PROTEIN_CLASS: 4.99.1.1
SOURCE: Opt208964
DGR: null
DGR_ERROR: null
KEGG: R00310
METACYC: PROTOHEMEFERROCHELAT-RXN.c|RXN0-6258.c
BIGG: FCLT
IMO1056: FCLT
KEGG_PATHWAY: Porphyrin and chlorophyll metabolism
METACYC_PATHWAY: Biosynthesis|Cofactor-Biosynthesis|HEME-BIOSYNTHESIS-II|HEME-SYN|HEMESYN2-PWY|PWY-5918|PWY-5920|PWY0-1415|Porphyrin-Compounds-Biosynthesis
MODELSEED_PATHWAY: Scenario:Heme and Siroheme Biosynthesis/Aminolevulinate to Uroporphyrinogen III;Scenario:Heme and Siroheme Biosynthesis/Glutamate to Aminolevulinate;Scenario:Heme and Siroheme Biosynthesis/Uropo

22. Oxygen Independent coproporphyrinogen-III oxidase
   2 NADPH + 2 S-Adenosyl-L-methionine + CoproporphyrinogenIII + 2 ferrodoxin (oxidized form 4:2) → 2 NADP + 2 CO2 + 2 L-Methionine + 2 H+ + ProtoporphyrinogenIX + 2 5'-Deoxyadenosine + 2 ferrodoxin (reduced form 4:2)  (cytosol)
   Genes: (PA0386) or (hemN [PA1546])
   Note: PROTEIN_ASSOCIATION: PA0386 or HemN
PROTEIN_CLASS: 1.3.99.22
SOURCE: iMO1056
DGR: -61.5
DGR_ERROR: 5.11
KEGG: null
METACYC: null
BIGG: CPPPGOAN
IMO1056: CPPPGOAN
KEGG_PATHWAY: null
METACYC_PATHWAY: null
MODELSEED_PATHWAY: null
REFERENCES: null

23. S-adenosyl-L-methionine:uroporphyrinogen-III C-methyltransferase, EC 2.1.1.107
   S-Adenosyl-L-methionine + UroporphyrinogenIII ⇌ S-Adenosyl-homocysteine + H+ + Precorrin 1  (cytosol)
   Genes: (PA0510) or (cobA [PA1778])
   Note: PROTEIN_ASSOCIATION: PA0510 or CobA
PROTEIN_CLASS: 2.1.1.107
SOURCE: Curation
DGR: null
DGR_ERROR: null
KEGG: R07237
METACYC: UROPORIIIMETHYLTRANSA-RXN.c
BIGG: null
IMO1056: null
KEGG_PATHWAY: null
METACYC_PATHWAY: Adenosylcobalamin-Biosynthesis|Biosynthesis|Cobalamin-Biosynthesis|Cofactor-Biosynthesis|P381-PWY|PWY-5194|PWY-5196|PWY-5507|Porphyrin-Compounds-Biosynthesis|Vitamin-Biosynthesis
MODELSEED_PATHWAY: null
REFERENCES: null

24. S-adenosyl-L-methionine:precorrin-1 C-methyltransferase, EC 2.1.1.107
   S-Adenosyl-L-methionine + Precorrin 1 ⇌ S-Adenosyl-homocysteine + H+ + Precorrin 2  (cytosol)
   Genes: (PA0510) or (cobA [PA1778]) or (cysG [PA2611]) or (PA5258)
   Note: PROTEIN_ASSOCIATION: PA0510 or CobA or CysG or PA5258
PROTEIN_CLASS: 2.1.1.107
SOURCE: Curation
DGR: null
DGR_ERROR: null
KEGG: R07238
METACYC: RXN-8675.c
BIGG: null
IMO1056: null
KEGG_PATHWAY: null
METACYC_PATHWAY: Adenosylcobalamin-Biosynthesis|Biosynthesis|Cobalamin-Biosynthesis|Cofactor-Biosynthesis|P381-PWY|PWY-5194|PWY-5196|PWY-5507|Porphyrin-Compounds-Biosynthesis|Vitamin-Biosynthesis
MODELSEED_PATHWAY: null
REFERENCES: null

25. Precorrin 5 <=> Precorrin 6X, EC 2.1.1.152
   H2O + S-Adenosyl-L-methionine + Precorrin 5 → S-Adenosyl-homocysteine + Acetate + 2 H+ + Precorrin 6A  (cytosol)
   Genes: null
   Note: PROTEIN_ASSOCIATION: null
PROTEIN_CLASS: 2.1.1.152
SOURCE: Curation
DGR: 31.74
DGR_ERROR: 2.3
KEGG: R05219
METACYC: R322-RXN.c
BIGG: PRE5
IMO1056: null
KEGG_PATHWAY: Porphyrin and chlorophyll metabolism
METACYC_PATHWAY: Adenosylcobalamin-Biosynthesis|Biosynthesis|Cobalamin-Biosynthesis|Cofactor-Biosynthesis|P381-PWY|Vitamin-Biosynthesis
MODELSEED_PATHWAY: Scenario:Coenzyme B12 biosynthesis/Uroporphyrinogen III to Coenzyme B12 aerobic;Scenario:Coenzyme B12 biosynthesis/Uroporphyrinogen III to Coenzyme B12 anaerobic
REFERENCES: null

26. precorrin-6Y:NADP+ oxidoreductase, EC 1.3.1.54
   NADPH + H+ + Precorrin 6A ⇌ NADP + Precorrin 6B  (cytosol)
   Genes: PA2909
   Note: PROTEIN_ASSOCIATION: PA2909
PROTEIN_CLASS: 1.3.1.106
SOURCE: iMO1056|Opt208964
DGR: null
DGR_ERROR: null
KEGG: R05150
METACYC: 1.3.1.54-RXN.c
BIGG: PC6AR
IMO1056: PC6AR
KEGG_PATHWAY: Porphyrin and chlorophyll metabolism
METACYC_PATHWAY: Adenosylcobalamin-Biosynthesis|Biosynthesis|Cobalamin-Biosynthesis|Cofactor-Biosynthesis|P381-PWY|Vitamin-Biosynthesis
MODELSEED_PATHWAY: Scenario:Coenzyme B12 biosynthesis/Uroporphyrinogen III to Coenzyme B12 aerobic;Scenario:Coenzyme B12 biosynthesis/Uroporphyrinogen III to Coenzyme B12 anaerobic
REFERENCES: null

27. RXN-13824
   S-Adenosyl-L-methionine + H+ + Precorrin 6B → CO2 + S-Adenosyl-homocysteine + Precorrin 7  (cytosol)
   Genes: null
   Note: PROTEIN_ASSOCIATION: null
PROTEIN_CLASS: null
SOURCE: Curation
DGR: null
DGR_ERROR: null
KEGG: null
METACYC: null
BIGG: null
IMO1056: null
KEGG_PATHWAY: null
METACYC_PATHWAY: null
MODELSEED_PATHWAY: null
REFERENCES: null

28. RXN-13826
   S-Adenosyl-L-methionine + H+ + Precorrin 7 → S-Adenosyl-homocysteine + Precorrin 8  (cytosol)
   Genes: null
   Note: PROTEIN_ASSOCIATION: null
PROTEIN_CLASS: null
SOURCE: Curation
DGR: null
DGR_ERROR: null
KEGG: null
METACYC: null
BIGG: null
IMO1056: null
KEGG_PATHWAY: null
METACYC_PATHWAY: null
MODELSEED_PATHWAY: null
REFERENCES: null

29. Precorrin 8X 11,12-methylmutase, EC 5.4.1.2, 5.4.99.61
   H+ + Precorrin 8 ⇌ Hydrogenobyrinate  (cytosol)
   Genes: cobH [PA2905]
   Note: PROTEIN_ASSOCIATION: CobH
PROTEIN_CLASS: 5.4.99.60
SOURCE: iMO1056|Opt208964
DGR: null
DGR_ERROR: null
KEGG: R05177
METACYC: 5.4.1.2-RXN.c
BIGG: PC8XM
IMO1056: PC8XM
KEGG_PATHWAY: Porphyrin and chlorophyll metabolism
METACYC_PATHWAY: Adenosylcobalamin-Biosynthesis|Biosynthesis|Cobalamin-Biosynthesis|Cofactor-Biosynthesis|P381-PWY|Vitamin-Biosynthesis
MODELSEED_PATHWAY: Scenario:Coenzyme B12 biosynthesis/Uroporphyrinogen III to Coenzyme B12 aerobic;Scenario:Coenzyme B12 biosynthesis/Uroporphyrinogen III to Coenzyme B12 anaerobic
REFERENCES: null

30. Hydrogenobyrinate  <=> Hydrogenobyrinate a,c diamide
   H2O + 2 ATP + 2 L-Glutamine + Hydrogenobyrinate ⇌ 2 ADP + PPi + 2 L-Glutamate + Hydrogenobyrinate diamide  (cytosol)
   Genes: cobB [PA1273]
   Note: PROTEIN_ASSOCIATION: CobB
PROTEIN_CLASS: 6.3.5.11
SOURCE: iMO1056|Opt208964
DGR: null
DGR_ERROR: null
KEGG: R05224
METACYC: null
BIGG: null
IMO1056: HGBAMS
KEGG_PATHWAY: null
METACYC_PATHWAY: null
MODELSEED_PATHWAY: null
REFERENCES: null

31. hydrogenobyrinic acid a,c-diamide cobaltochelatase
   H2O + ATP + NADH + Co2+ + Hydrogenobyrinate diamide → NAD + ADP + Phosphate + H+ + Cob(II)yrinate diamide  (cytosol)
   Genes: (PA1923) or (cobN [PA2944])
   Note: PROTEIN_ASSOCIATION: PA1923 or CobN
PROTEIN_CLASS: 6.6.1.2
SOURCE: iMO1056
DGR: null
DGR_ERROR: 2
KEGG: null
METACYC: null
BIGG: null
IMO1056: HGBAMCOC
KEGG_PATHWAY: null
METACYC_PATHWAY: null
MODELSEED_PATHWAY: null
REFERENCES: null

32. precorrin-6A reductase, EC 1.3.1.54
   NADPH + H+ + Cobalt-precorrin 6 ⇌ NADP + Cobalt-precorrin 6B  (cytosol)
   Genes: PA2909
   Note: PROTEIN_ASSOCIATION: PA2909
PROTEIN_CLASS: 1.3.1.106
SOURCE: Opt208964
DGR: null
DGR_ERROR: null
KEGG: R05812
METACYC: RXN-8765.c
BIGG: COPREC6R|CPC6R
IMO1056: null
KEGG_PATHWAY: Porphyrin and chlorophyll metabolism
METACYC_PATHWAY: Adenosylcobalamin-Biosynthesis|Biosynthesis|Cobalamin-Biosynthesis|Cofactor-Biosynthesis|PWY-5507|Vitamin-Biosynthesis
MODELSEED_PATHWAY: Scenario:Coenzyme B12 biosynthesis/Uroporphyrinogen III to Coenzyme B12 aerobic;Scenario:Coenzyme B12 biosynthesis/Uroporphyrinogen III to Coenzyme B12 anaerobic
REFERENCES: null

33. rxn07586, EC 3.7.1.12
   H2O + Cobalt-precorrin 5 ⇌ H+ + Acetaldehyde + Cobalt-precorrin 5B  (cytosol)
   Genes: (cobJ [PA2903]) or (PA2947)
   Note: PROTEIN_ASSOCIATION: CobJ or PA2947
PROTEIN_CLASS: 3.7.1.12
SOURCE: Opt208964
DGR: null
DGR_ERROR: null
KEGG: R07772
METACYC: RXN-8763.c
BIGG: null
IMO1056: null
KEGG_PATHWAY: Porphyrin and chlorophyll metabolism
METACYC_PATHWAY: Adenosylcobalamin-Biosynthesis|Biosynthesis|Cobalamin-Biosynthesis|Cofactor-Biosynthesis|PWY-5507|Vitamin-Biosynthesis
MODELSEED_PATHWAY: Scenario:Coenzyme B12 biosynthesis/Uroporphyrinogen III to Coenzyme B12 aerobic;Scenario:Coenzyme B12 biosynthesis/Uroporphyrinogen III to Coenzyme B12 anaerobic
REFERENCES: null

34. precorrin-3A,NADH:oxygen oxidoreductase (20-hydroxylating), EC 1.14.13.83
   NADH + O2 + H+ + Precorrin 3A → H2O + NAD + Precorrin 3B  (cytosol)
   Genes: PA2906
   Note: PROTEIN_ASSOCIATION: PA2906
PROTEIN_CLASS: 1.14.13.83
SOURCE: iMO1056
DGR: -80.9
DGR_ERROR: 3.42
KEGG: R05217
METACYC: R321-RXN.c
BIGG: P3Bs
IMO1056: P3Bs
KEGG_PATHWAY: Porphyrin and chlorophyll metabolism
METACYC_PATHWAY: Adenosylcobalamin-Biosynthesis|Biosynthesis|Cobalamin-Biosynthesis|Cofactor-Biosynthesis|P381-PWY|Vitamin-Biosynthesis
MODELSEED_PATHWAY: Scenario:Coenzyme B12 biosynthesis/Uroporphyrinogen III to Coenzyme B12 aerobic;Scenario:Coenzyme B12 biosynthesis/Uroporphyrinogen III to Coenzyme B12 anaerobic
REFERENCES: null

35. cobalt-precorrin 3 dehydrogenase
   Cobalt-factor III → Cobalt-precorrin 3  (cytosol)
   Genes: null
   Note: PROTEIN_ASSOCIATION: null
PROTEIN_CLASS: null
SOURCE: Curation
DGR: null
DGR_ERROR: null
KEGG: R08716
METACYC: null
BIGG: null
IMO1056: null
KEGG_PATHWAY: Porphyrin and chlorophyll metabolism
METACYC_PATHWAY: null
MODELSEED_PATHWAY: null
REFERENCES: null

36. Fe(II):oxygen oxidoreductase, EC 1.16.3.1
   O2 + 4 H+ + 4 Fe2+ → 2 H2O + 4 fe3  (cytosol)
   Genes: (bfrB [PA3531]) or (bfrA [PA4235]) or (PA4880)
   Note: PROTEIN_ASSOCIATION: PA3531 or PA4235 or PA4880
PROTEIN_CLASS: 1.16.3.1
SOURCE: Opt208964
DGR: -8.17
DGR_ERROR: 3.04
KEGG: R00078
METACYC: RXN0-1483.c
BIGG: null
IMO1056: null
KEGG_PATHWAY: Porphyrin and chlorophyll metabolism
METACYC_PATHWAY: null
MODELSEED_PATHWAY: null
REFERENCES: null

37. Uroporphyrinogen-III carboxy-lyase, EC 4.1.1.37
   4 CO2 + CoproporphyrinogenIII ⇌ 4 H+ + UroporphyrinogenIII  (cytosol)
   Genes: hemE [PA5034]
   Note: PROTEIN_ASSOCIATION: HemE
PROTEIN_CLASS: 4.1.1.37
SOURCE: iMO1056|Opt208964
DGR: -19.6
DGR_ERROR: 2.12
KEGG: R03197
METACYC: UROGENDECARBOX-RXN.c
BIGG: UPPDC1
IMO1056: UPPDC1
KEGG_PATHWAY: Porphyrin and chlorophyll metabolism
METACYC_PATHWAY: Biosynthesis|CHLOROPHYLL-SYN|Chlorophyll-Biosynthesis|Chlorophyll-a-Biosynthesis|Chlorophyllide-a-Biosynthesis|Cofactor-Biosynthesis|HEME-BIOSYNTHESIS-II|HEME-SYN|HEMESYN2-PWY|PWY-5529|PWY-5531|PWY-5918|PWY-5920|PWY0-1415|Porphyrin-Compounds-Biosynthesis
MODELSEED_PATHWAY: Scenario:Heme and Siroheme Biosynthesis/Aminolevulinate to Uroporphyrinogen III;Sce

38. Coproporphyrinogen:oxygen oxidoreductase(decarboxylating), EC 1.3.3.3
   O2 + 2 H+ + CoproporphyrinogenIII → 2 H2O + 2 CO2 + ProtoporphyrinogenIX  (cytosol)
   Genes: hemF [PA0024]
   Note: PROTEIN_ASSOCIATION: HemF
PROTEIN_CLASS: 1.3.3.3
SOURCE: iMO1056|Opt208964
DGR: -93.33
DGR_ERROR: 1.94
KEGG: R03220
METACYC: RXN0-1461.c
BIGG: CPPPGO
IMO1056: CPPPGO
KEGG_PATHWAY: Porphyrin and chlorophyll metabolism
METACYC_PATHWAY: Biosynthesis|CHLOROPHYLL-SYN|Chlorophyll-Biosynthesis|Chlorophyll-a-Biosynthesis|Chlorophyllide-a-Biosynthesis|Cofactor-Biosynthesis|HEME-BIOSYNTHESIS-II|HEME-SYN|PWY-5529|PWY-5531|PWY-5918|PWY-5920|PWY0-1415|Porphyrin-Compounds-Biosynthesis
MODELSEED_PATHWAY: Scenario:Heme and Siroheme Biosynthesis/Aminolevulinate to Uroporphyrinogen III;Scenario:Heme and Sirohem

39. Nicotinate-nucleotide:dimethylbenzimidazole, EC 2.4.2.21
   H+ + Niacin + alpha-Ribazole 5'-phosphate ⇌ Nicotinate ribonucleotide + Dimethylbenzimidazole  (cytosol)
   Genes: cobU [PA1279]
   Note: PROTEIN_ASSOCIATION: CobU
PROTEIN_CLASS: 2.4.2.21
SOURCE: Opt208964
DGR: -2.94
DGR_ERROR: 1.2
KEGG: R04148
METACYC: DMBPPRIBOSYLTRANS-RXN.c
BIGG: NNDMBRT
IMO1056: NNDMBRT
KEGG_PATHWAY: Porphyrin and chlorophyll metabolism
METACYC_PATHWAY: Adenosylcobalamin-Biosynthesis|Biosynthesis|COBALSYN-PWY|Cobalamin-Biosynthesis|Cofactor-Biosynthesis|P381-PWY|PWY-5507|PWY-5508|PWY-5509|PWY-6269|Vitamin-Biosynthesis
MODELSEED_PATHWAY: Scenario:Coenzyme B12 biosynthesis/Uroporphyrinogen III to Coenzyme B12 aerobic;Scenario:Coenzyme B12 biosynthesis/Uroporphyrinogen III to Coenzyme B12 anaerobic
REFERENCES: 

40. alpha-ribazole 5-phosphate phosphatase, EC 3.1.3.73
   H2O + alpha-Ribazole 5'-phosphate → Phosphate + H+ + alpha-Ribazole  (cytosol)
   Genes: PA1280
   Note: PROTEIN_ASSOCIATION: PA1280
PROTEIN_CLASS: 3.1.3.73
SOURCE: Opt208964
DGR: 7.21
DGR_ERROR: 0.74
KEGG: R04594
METACYC: RIBAZOLEPHOSPHAT-RXN.c
BIGG: RBZP|RZ5PP
IMO1056: null
KEGG_PATHWAY: Porphyrin and chlorophyll metabolism
METACYC_PATHWAY: Adenosylcobalamin-Biosynthesis|Biosynthesis|Cobalamin-Biosynthesis|Cofactor-Biosynthesis|P381-PWY|PWY-5508|PWY-6269|Vitamin-Biosynthesis
MODELSEED_PATHWAY: Scenario:Coenzyme B12 biosynthesis/Uroporphyrinogen III to Coenzyme B12 aerobic;Scenario:Coenzyme B12 biosynthesis/Uroporphyrinogen III to Coenzyme B12 anaerobic
REFERENCES: null

41. Adenosylcobalamin 5'-phosphate synthase, EC 2.7.8.26
   GMP + Calomide ⇌ alpha-Ribazole + Adenosylcobinamide-GDP  (cytosol)
   Genes: cobV [PA1281]
   Note: PROTEIN_ASSOCIATION: CobV
PROTEIN_CLASS: 2.7.8.26
SOURCE: Opt208964
DGR: 14.03
DGR_ERROR: 0.24
KEGG: R05223
METACYC: COBALAMINSYN-RXN.c
BIGG: ADOCBLS|COBPS
IMO1056: null
KEGG_PATHWAY: Porphyrin and chlorophyll metabolism
METACYC_PATHWAY: Adenosylcobalamin-Biosynthesis|Biosynthesis|Cobalamin-Biosynthesis|Cofactor-Biosynthesis|P381-PWY|PWY-5508|PWY-6269|Vitamin-Biosynthesis
MODELSEED_PATHWAY: Scenario:Coenzyme B12 biosynthesis/Uroporphyrinogen III to Coenzyme B12 aerobic;Scenario:Coenzyme B12 biosynthesis/Uroporphyrinogen III to Coenzyme B12 anaerobic
REFERENCES: null

42. Adenosyl cobinamide phosphate guanyltransferase, EC 2.7.7.62
   PPi + Adenosylcobinamide-GDP ⇌ GTP + H+ + Adenosyl cobinamide phosphate  (cytosol)
   Genes: cobP [PA1278]
   Note: PROTEIN_ASSOCIATION: CobP
PROTEIN_CLASS: 2.7.1.156
SOURCE: Opt208964
DGR: null
DGR_ERROR: null
KEGG: R05222
METACYC: COBINPGUANYLYLTRANS-RXN.c
BIGG: ACBIPGT
IMO1056: null
KEGG_PATHWAY: Porphyrin and chlorophyll metabolism
METACYC_PATHWAY: Adenosylcobalamin-Biosynthesis|Biosynthesis|COBALSYN-PWY|Cobalamin-Biosynthesis|Cofactor-Biosynthesis|P381-PWY|PWY-5507|PWY-5508|PWY-5509|PWY-6269|Vitamin-Biosynthesis
MODELSEED_PATHWAY: Scenario:Coenzyme B12 biosynthesis/Uroporphyrinogen III to Coenzyme B12 aerobic;Scenario:Coenzyme B12 biosynthesis/Uroporphyrinogen III to Coenzyme B12 anaerobic
REFERENCES: 

43. Adenosyl cobinamide kinase, EC 2.7.1.156
   ATP + Adenosyl cobinamide ⇌ ADP + H+ + Adenosyl cobinamide phosphate  (cytosol)
   Genes: cobP [PA1278]
   Note: PROTEIN_ASSOCIATION: CobP
PROTEIN_CLASS: 2.7.1.156
SOURCE: Opt208964
DGR: -14.03
DGR_ERROR: 0.24
KEGG: R05221
METACYC: COBINAMIDEKIN-RXN.c
BIGG: ADCOBAK|ADOCBIK
IMO1056: null
KEGG_PATHWAY: Porphyrin and chlorophyll metabolism
METACYC_PATHWAY: Adenosylcobalamin-Biosynthesis|Biosynthesis|COBALSYN-PWY|Cobalamin-Biosynthesis|Cofactor-Biosynthesis|Vitamin-Biosynthesis
MODELSEED_PATHWAY: Scenario:Coenzyme B12 biosynthesis/Uroporphyrinogen III to Coenzyme B12 aerobic;Scenario:Coenzyme B12 biosynthesis/Uroporphyrinogen III to Coenzyme B12 anaerobic
REFERENCES: null

44. Uroporphyrinogen I carboxy-lyase, EC 4.1.1.37
   4 CO2 + CoproporphyrinogenI ⇌ 4 H+ + UroporphyrinogenI  (cytosol)
   Genes: hemE [PA5034]
   Note: PROTEIN_ASSOCIATION: HemE
PROTEIN_CLASS: 4.1.1.37
SOURCE: Opt208964
DGR: -19.6
DGR_ERROR: 2.12
KEGG: R04972
METACYC: RXN-10642.c
BIGG: UPPDC2
IMO1056: null
KEGG_PATHWAY: Porphyrin and chlorophyll metabolism
METACYC_PATHWAY: null
MODELSEED_PATHWAY: Scenario:Heme and Siroheme Biosynthesis/Aminolevulinate to Uroporphyrinogen III;Scenario:Heme and Siroheme Biosynthesis/Glutamate to Aminolevulinate;Scenario:Heme and Siroheme Biosynthesis/Uroporphyrinogen III to Siroheme;Scenario:Heme and Siroheme Biosynthesis/Glycine to Aminolevulinate;Scenario:Heme and Siroheme Biosynthesis/Uroporphyrinogen III to

45. ATP:cob(I)yrinic acid-a,c-diamide Cobeta-adenosyltransferase, EC 2.5.1.17
   ATP + Cob(I)yrinate diamide ⇌ Triphosphate + Adenosyl cobyrinate diamide  (cytosol)
   Genes: (cobO [PA1272]) or (PA4399)
   Note: PROTEIN_ASSOCIATION: CobO or PA4399
PROTEIN_CLASS: 2.5.1.17
SOURCE: Opt208964
DGR: null
DGR_ERROR: null
KEGG: R05220
METACYC: R344-RXN.c
BIGG: CYRDAAT
IMO1056: null
KEGG_PATHWAY: Porphyrin and chlorophyll metabolism
METACYC_PATHWAY: Adenosylcobalamin-Biosynthesis|Biosynthesis|Cobalamin-Biosynthesis|Cofactor-Biosynthesis|P381-PWY|PWY-5507|PWY-5508|PWY-5509|Vitamin-Biosynthesis
MODELSEED_PATHWAY: Scenario:Coenzyme B12 biosynthesis/Uroporphyrinogen III to Coenzyme B12 aerobic;Scenario:Coenzyme B12 biosynthesis/Uroporphyrinogen III to Coenzyme B12 anaerobic
REFERENCES: null

46. ATP:cobinamide Cobeta-adenosyltransferase, EC 2.5.1.17
   ATP + Cobinamide ⇌ Triphosphate + Adenosyl cobinamide  (cytosol)
   Genes: (cobO [PA1272]) or (PA4399)
   Note: PROTEIN_ASSOCIATION: CobO or PA4399
PROTEIN_CLASS: 2.5.1.17
SOURCE: Opt208964
DGR: null
DGR_ERROR: null
KEGG: R07268
METACYC: BTUR2-RXN.c
BIGG: CBIAT|CBIAT2
IMO1056: CBIAT
KEGG_PATHWAY: Porphyrin and chlorophyll metabolism
METACYC_PATHWAY: Adenosylcobalamin-Biosynthesis|Biosynthesis|COBALSYN-PWY|Cobalamin-Biosynthesis|Cofactor-Biosynthesis|PWY-6269|Vitamin-Biosynthesis
MODELSEED_PATHWAY: null
REFERENCES: null

47. adenosylcobinamide amidohydrolase, EC 3.5.1.90
   H2O + Adenosyl cobinamide ⇌ 1-Aminopropan-2-ol + Adenosylcobyric acid  (cytosol)
   Genes: cobD [PA1275]
   Note: PROTEIN_ASSOCIATION: CobD
PROTEIN_CLASS: 6.3.1.10
SOURCE: iMO1056
DGR: 0.46
DGR_ERROR: 0.85
KEGG: R05226
METACYC: null
BIGG: ADCOBASr
IMO1056: ADCOBASr
KEGG_PATHWAY: Porphyrin and chlorophyll metabolism
METACYC_PATHWAY: null
MODELSEED_PATHWAY: Scenario:Coenzyme B12 biosynthesis/Uroporphyrinogen III to Coenzyme B12 aerobic;Scenario:Coenzyme B12 biosynthesis/Uroporphyrinogen III to Coenzyme B12 anaerobic
REFERENCES: null

48. Adenosylcobyric acid (R)-1-aminopropan-2-ol ligase (ADP-forming) (cytoplasm), EC 6.3.1.10
   ATP + 1-Aminopropan-2-ol + Adenosylcobyric acid → ADP + Phosphate + H+ + Adenosyl cobinamide  (cytosol)
   Genes: cobD [PA1275] and cobC [PA1276]
   Note: PROTEIN_ASSOCIATION: CobD and CobC
PROTEIN_CLASS: 6.3.1.10
SOURCE: Opt208964
DGR: -6.35
DGR_ERROR: 0.86
KEGG: R07302
METACYC: null
BIGG: null
IMO1056: null
KEGG_PATHWAY: Porphyrin and chlorophyll metabolism
METACYC_PATHWAY: null
MODELSEED_PATHWAY: Scenario:Coenzyme B12 biosynthesis/Uroporphyrinogen III to Coenzyme B12 aerobic;Scenario:Coenzyme B12 biosynthesis/Uroporphyrinogen III to Coenzyme B12 anaerobic
REFERENCES: null

49. rxn04413, EC 2.7.1.156
   GTP + Adenosyl cobinamide → GDP + H+ + Adenosyl cobinamide phosphate  (cytosol)
   Genes: cobP [PA1278]
   Note: PROTEIN_ASSOCIATION: CobP
PROTEIN_CLASS: 2.7.1.156
SOURCE: Opt208964
DGR: -14.03
DGR_ERROR: 0.24
KEGG: R06558
METACYC: null
BIGG: null
IMO1056: null
KEGG_PATHWAY: Porphyrin and chlorophyll metabolism
METACYC_PATHWAY: null
MODELSEED_PATHWAY: Scenario:Coenzyme B12 biosynthesis/Uroporphyrinogen III to Coenzyme B12 aerobic;Scenario:Coenzyme B12 biosynthesis/Uroporphyrinogen III to Coenzyme B12 anaerobic
REFERENCES: null

50. Cobinamide adenyltransferase
   H2O + ATP + Cobinamide ⇌ Phosphate + PPi + Adenosyl cobinamide  (cytosol)
   Genes: (cobO [PA1272]) or (PA4399)
   Note: PROTEIN_ASSOCIATION: CobO or PA4399
PROTEIN_CLASS: 2.5.1.17
SOURCE: iMO1056
DGR: null
DGR_ERROR: null
KEGG: null
METACYC: null
BIGG: null
IMO1056: CBIAT
KEGG_PATHWAY: null
METACYC_PATHWAY: null
MODELSEED_PATHWAY: null
REFERENCES: null

51. Adenosylcobyric acid (R)-1-aminopropan-2-yl phosphate ligase (cytoplasm), EC 6.3.1.10
   ATP + (R)-1-Aminopropan-2-yl phosphate + Adenosylcobyric acid → ADP + Phosphate + 2 H+ + Adenosyl cobinamide phosphate  (cytosol)
   Genes: cobD [PA1275] and cobC [PA1276]
   Note: PROTEIN_ASSOCIATION: CobD and CobC
PROTEIN_CLASS: 6.3.1.10
SOURCE: Opt208964
DGR: -6.35
DGR_ERROR: 0.86
KEGG: R06529
METACYC: RXN-6261.c
BIGG: ADCOBAPS|ADCPS2
IMO1056: null
KEGG_PATHWAY: Porphyrin and chlorophyll metabolism
METACYC_PATHWAY: Adenosylcobalamin-Biosynthesis|Biosynthesis|Cobalamin-Biosynthesis|Cofactor-Biosynthesis|P381-PWY|PWY-5507|PWY-5508|PWY-5509|PWY-6269|Vitamin-Biosynthesis
MODELSEED_PATHWAY: Scenario:Coenzyme B12 biosynthesis/Uroporphyrinogen III to Coenzyme B12 aerobic;Scenario:Coenzyme B12 biosynthesis/Uroporphyrinogen III to Coenzyme B12 anaerobic
REFERENCES: null

52. adenosylcobyric acid synthase (glutamine-hydrolysing), EC 6.3.5.10
   4 H2O + 4 ATP + 4 L-Glutamine + Adenosyl cobyrinate diamide → 4 ADP + 4 Phosphate + 4 L-Glutamate + 4 H+ + Adenosylcobyric acid  (cytosol)
   Genes: cobQ [PA1277]
   Note: PROTEIN_ASSOCIATION: CobQ
PROTEIN_CLASS: 6.3.5.10
SOURCE: iMO1056|Opt208964
DGR: -27.27
DGR_ERROR: 2.87
KEGG: R05225
METACYC: R345-RXN.c
BIGG: ADCOBHEXS|ADCYRS
IMO1056: ADCOBHEXS
KEGG_PATHWAY: Porphyrin and chlorophyll metabolism
METACYC_PATHWAY: Adenosylcobalamin-Biosynthesis|Biosynthesis|Cobalamin-Biosynthesis|Cofactor-Biosynthesis|P381-PWY|PWY-5507|PWY-5508|PWY-5509|Vitamin-Biosynthesis
MODELSEED_PATHWAY: Scenario:Coenzyme B12 biosynthesis/Uroporphyrinogen III to Coenzyme B12 aerobic;Scenario:Coenzyme B12 biosynthesis/Uroporphyrinogen III to Coenzyme B12 anaerobic
REFERENCES: null

53. precorrin-8X methylmutase, EC 5.4.1.2, 5.4.99.60
   Cobyrinate ⇌ Cobalt-precorrin 8  (cytosol)
   Genes: cobH [PA2905]
   Note: PROTEIN_ASSOCIATION: CobH
PROTEIN_CLASS: 5.4.99.60
SOURCE: Opt208964
DGR: -4.48
DGR_ERROR: 1.43
KEGG: R05814
METACYC: null
BIGG: COPRECI|CPC8MM
IMO1056: null
KEGG_PATHWAY: Porphyrin and chlorophyll metabolism
METACYC_PATHWAY: null
MODELSEED_PATHWAY: Scenario:Coenzyme B12 biosynthesis/Uroporphyrinogen III to Coenzyme B12 aerobic;Scenario:Coenzyme B12 biosynthesis/Uroporphyrinogen III to Coenzyme B12 anaerobic
REFERENCES: null

54. L-threonine-O-3-phosphate carboxy-lyase, EC 4.1.1.81
   H+ + L-Threonine phosphate → CO2 + (R)-1-Aminopropan-2-yl phosphate  (cytosol)
   Genes: cobC [PA1276]
   Note: PROTEIN_ASSOCIATION: CobC
PROTEIN_CLASS: 4.1.1.81
SOURCE: Opt208964
DGR: -3.09
DGR_ERROR: 0.54
KEGG: R06530
METACYC: 4.1.1.81-RXN.c
BIGG: THRPD
IMO1056: null
KEGG_PATHWAY: Porphyrin and chlorophyll metabolism
METACYC_PATHWAY: Amino-Acid-Biosynthesis|Amino-Acid-Degradation|Biosynthesis|Cobalamin-Biosynthesis|Cofactor-Biosynthesis|Degradation|GLYCINE-SYN|IND-AMINO-ACID-SYN|PWY-5443|THREOCAT-PWY|THREONINE-DEG|Vitamin-Biosynthesis
MODELSEED_PATHWAY: Scenario:Coenzyme B12 biosynthesis/Uroporphyrinogen III to Coenzyme B12 aerobic;Scenario:Coenzyme B12 biosynthesis/Uroporphyrinogen III to Coenzyme B1

55. rxn06979, EC 6.3.5.11
   2 H2O + 2 ATP + 2 L-Glutamine + Cobyrinate → 2 ADP + 2 Phosphate + 2 L-Glutamate + 2 H+ + Cob(II)yrinate diamide  (cytosol)
   Genes: cobB [PA1273]
   Note: PROTEIN_ASSOCIATION: CobB
PROTEIN_CLASS: 6.3.5.11
SOURCE: Opt208964
DGR: -13.63
DGR_ERROR: 1.44
KEGG: R05815
METACYC: RXN-8769.c
BIGG: CBIA
IMO1056: null
KEGG_PATHWAY: Porphyrin and chlorophyll metabolism
METACYC_PATHWAY: Adenosylcobalamin-Biosynthesis|Biosynthesis|Cobalamin-Biosynthesis|Cofactor-Biosynthesis|PWY-5507|Vitamin-Biosynthesis
MODELSEED_PATHWAY: Scenario:Coenzyme B12 biosynthesis/Uroporphyrinogen III to Coenzyme B12 aerobic;Scenario:Coenzyme B12 biosynthesis/Uroporphyrinogen III to Coenzyme B12 anaerobic
REFERENCES: null

56. 2-octaprenyl-6-methoxyphenol hydroxylase
   O2 + 2-Octaprenyl-6-methoxyphenol → H2O + 2-Octaprenyl-6-methoxy-1,4-benzoquinone  (cytosol)
   Genes: ubiH [PA5223]
   Note: PROTEIN_ASSOCIATION: UbiH
PROTEIN_CLASS: 1.14.13.-
SOURCE: Opt208964
DGR: -80.8267
DGR_ERROR: 1.92595
KEGG: null
METACYC: null
BIGG: null
IMO1056: null
KEGG_PATHWAY: null
METACYC_PATHWAY: null
MODELSEED_PATHWAY: null
REFERENCES: null

Genes: hemB, bfrB, bfrA, PA4880, hemC, hemH, hemL, cysG, hemD, hemE, hemF, cobI, cobU, PA1280, PA2909, cobH, cobJ, cobM, PA2906, cobO, PA4399, cobP, cobV, cobQ, cobD, cobC, PA0386, hemN, hemA, gltX, cobB, PA2947, cbiD, cobL, ubiH, PA1923, cobN, PA0510, cobA, PA5258, null

Subsystem: Porphyrin and chlorophyll metabolism